blankName (saracardoso/Metabolic_Models): Chondroitin / heparan sulfate biosynthesis
Organism: Homo sapiens
45 reactions and 44 genes.

1. MAR07200, EC 2.4.2.26
   [protein]-L-serine + UDP-xylose => H+ + UDP + Xyl-L-Ser-[protein]  (endoplasmic reticulum)
   Genes: XYLT2 or XYLT1

2. MAR07202, EC 2.4.1.133
   UDP-galactose + Xyl-L-Ser-[protein] => Gal-Xyl-L-Ser-[protein] + H+ + UDP  (Golgi apparatus)
   Genes: B4GALT7

3. MAR07203, EC 2.4.1.134
   Gal-Xyl-L-Ser-[protein] + UDP-galactose => Gal2-Xyl-L-Ser-[protein] + H+ + UDP  (Golgi apparatus)
   Genes: B3GALT6

4. MAR07205, EC 2.4.1.135
   Gal2-Xyl-L-Ser-[protein] + UDP-glucuronate => 3-beta-D-glucuronosyl-3-beta-D-galactosyl-4-beta-D-galactosyl-O-beta-D-xylosylprotein + H+ + UDP  (Golgi apparatus)
   Genes: B3GAT1 or B3GAT2 or B3GAT3

5. MAR07206, EC 2.4.1.174
   3-beta-D-glucuronosyl-3-beta-D-galactosyl-4-beta-D-galactosyl-O-beta-D-xylosylprotein + UDP-N-acetyl-D-galactosamine => chondroitin sulfate precursor (GalNAc-GlcA-(Gal)2-Xyl-L-Ser (protein)) + H+ + UDP  (Golgi apparatus)
   Genes: CSGALNACT1 or CSGALNACT2

6. MAR07491, EC 2.8.2.5, 2.8.2.35
   chondroitin sulfate precursor (GalNAc-GlcA-(Gal)2-Xyl-L-Ser (protein)) + 2 PAPS => chondroitin sulfate A (GalNAc4S-GlcA), B (IdoA2S-GalNAc4S), and E (GalNAc4,6diS-GlcA), precursor 1 + 2 H+ + 2 PAP  (Golgi apparatus)
   Genes: CHST12 or CHST14 or CHST11 or CHST13

7. MAR07492, EC 2.8.2.17
   chondroitin sulfate A (GalNAc4S-GlcA), B (IdoA2S-GalNAc4S), and E (GalNAc4,6diS-GlcA), precursor 1 + 2 PAPS => chondroitin sulfate E (GalNAc4,6diS-GlcA), precursor 2 + 2 H+ + 2 PAP  (Golgi apparatus)
   Genes: CHST7

8. MAR07493, EC 2.4.1.175, 2.4.1.226
   chondroitin sulfate E (GalNAc4,6diS-GlcA), precursor 2 + UDP-glucuronate => chondroitin sulfate E (GalNAc4,6diS-GlcA), precursor 3 + H+ + UDP  (Golgi apparatus)
   Genes: CHPF2 or CHPF or CHSY1 or CHSY3

9. MAR07494, EC 2.4.1.226
   chondroitin sulfate E (GalNAc4,6diS-GlcA), precursor 3 + UDP-N-acetylglucosamine => chondroitin sulfate E (GalNAc4,6diS-GlcA), precursor 4 + H+ + UDP  (Golgi apparatus)
   Genes: CHPF or CHSY1 or CSGALNACT1 or CSGALNACT2 or CHSY3

10. MAR07551
   chondroitin sulfate E (GalNAc4,6diS-GlcA), precursor 4 + PAPS => chondroitin sulfate E (GalNAc4,6diS-GlcA), precursor 5a + H+ + PAP  (Golgi apparatus)
   Genes: CHST12 or CHST14 or CHST11 or CHST13

11. MAR07553, EC 2.8.2.17
   chondroitin sulfate E (GalNAc4,6diS-GlcA), precursor 5a + PAPS => chondroitin sulfate E (GalNAc4,6diS-GlcA) proteoglycan + H+ + PAP  (Golgi apparatus)
   Genes: CHST7

12. MAR07552, EC 2.8.2.17, 2.8.2.33
   chondroitin sulfate E (GalNAc4,6diS-GlcA), precursor 4 + PAPS => chondroitin sulfate E (GalNAc4,6diS-GlcA), precursor 5b + H+ + PAP  (Golgi apparatus)
   Genes: CHST3 or CHST7 or CHST15

13. MAR07554
   chondroitin sulfate E (GalNAc4,6diS-GlcA), precursor 5b + PAPS => chondroitin sulfate E (GalNAc4,6diS-GlcA) proteoglycan + H+ + PAP  (Golgi apparatus)
   Evidence: PMID 10956661

14. MAR07495, EC 2.4.1.175, 2.4.1.226
   chondroitin sulfate A (GalNAc4S-GlcA), B (IdoA2S-GalNAc4S), and E (GalNAc4,6diS-GlcA), precursor 1 + UDP-glucuronate => chondroitin sulfate A (GalNAc4S-GlcA) and B (IdoA2S-GalNAc4S), precursor 2 + H+ + UDP  (Golgi apparatus)
   Genes: CHPF2 or CHPF or CHSY1 or CHSY3

15. MAR07496, EC 2.4.1.226
   chondroitin sulfate A (GalNAc4S-GlcA) and B (IdoA2S-GalNAc4S), precursor 2 + UDP-N-acetylglucosamine => chondroitin sulfate A (GalNAc4S-GlcA) and B (IdoA2S-GalNAc4S), precursor 3 + H+ + UDP  (Golgi apparatus)
   Genes: CHPF or CHSY1 or CSGALNACT1 or CSGALNACT2 or CHSY3

16. MAR07497
   chondroitin sulfate A (GalNAc4S-GlcA) and B (IdoA2S-GalNAc4S), precursor 3 => chondroitin sulfate B (IdoA2S-GalNAc4S), precursor 4  (Golgi apparatus)

17. MAR07509, EC 2.8.2.5, 2.8.2.35
   chondroitin sulfate B (IdoA2S-GalNAc4S), precursor 4 + PAPS => chondroitin sulfate B (IdoA2S-GalNAc4s), precursor 5 + H+ + PAP  (Golgi apparatus)
   Genes: CHST12 or CHST14 or CHST11 or CHST13

18. MAR07510, EC 5.1.3.19, 2.8.2.-
   chondroitin sulfate B (IdoA2S-GalNAc4s), precursor 5 + PAPS => chondroitin sulfate B - dermatan sulfate (IdoA2S-GalNAc4S) proteoglycan + H+ + PAP  (Golgi apparatus)
   Genes: DSE or UST

19. MAR07498
   chondroitin sulfate A (GalNAc4S-GlcA) and B (IdoA2S-GalNAc4S), precursor 3 + PAPS => chondroitin sulfate A (GalNAc4S-GlcA) proteoglycan + H+ + PAP  (Golgi apparatus)
   Genes: CHST12 or CHST14 or CHST11 or CHST13

20. MAR07519, EC 2.8.2.17, 2.8.2.33
   chondroitin sulfate precursor (GalNAc-GlcA-(Gal)2-Xyl-L-Ser (protein)) + 2 PAPS => chondroitin sulfate C (GalNAc6S-GlcA) and D (GlcNAc6S-GlcA2S), precursor 1 + 2 H+ + 2 PAP  (Golgi apparatus)
   Genes: CHST3 or CHST7 or CHST15

21. MAR07490
   chondroitin sulfate C (GalNAc6S-GlcA) and D (GlcNAc6S-GlcA2S), precursor 1 + 2 PAPS => chondroitin sulfate E (GalNAc4,6diS-GlcA), precursor 2 + 2 H+ + 2 PAP  (Golgi apparatus)

22. MAR07520, EC 2.4.1.175, 2.4.1.226
   chondroitin sulfate C (GalNAc6S-GlcA) and D (GlcNAc6S-GlcA2S), precursor 1 + UDP-glucuronate => chondroitin sulfate C (GalNAc6S-GlcA), precursor 2 + H+ + UDP  (Golgi apparatus)
   Genes: CHPF2 or CHPF or CHSY1 or CHSY3

23. MAR07521, EC 2.4.1.226
   chondroitin sulfate C (GalNAc6S-GlcA), precursor 2 + UDP-N-acetylglucosamine => chondroitin sulfate C (GalNAc6S-GlcA), precursor 3 + H+ + UDP  (Golgi apparatus)
   Genes: CHPF or CHSY1 or CSGALNACT1 or CSGALNACT2 or CHSY3

24. MAR07522, EC 2.8.2.17, 2.8.2.33
   chondroitin sulfate C (GalNAc6S-GlcA), precursor 3 + PAPS => chondroitin sulfate C (GalNAc6S-GlcA) proteoglycan + H+ + PAP  (Golgi apparatus)
   Genes: CHST3 or CHST7 or CHST15

25. MAR07534, EC 2.8.2.-
   chondroitin sulfate C (GalNAc6S-GlcA) and D (GlcNAc6S-GlcA2S), precursor 1 + PAPS => chondroitin sulfate D (GlcNAc6S-GlcA2S) precursor 2 + H+ + PAP  (Golgi apparatus)
   Genes: UST

26. MAR07535, EC 2.4.1.175, 2.4.1.226
   chondroitin sulfate D (GlcNAc6S-GlcA2S) precursor 2 + UDP-glucuronate => chondroitin sulfate D (GlcNAc6S-GlcA2S), precursor 3 + H+ + UDP  (Golgi apparatus)
   Genes: CHPF2 or CHPF or CHSY1 or CHSY3

27. MAR07536, EC 2.4.1.226
   chondroitin sulfate D (GlcNAc6S-GlcA2S), precursor 3 + UDP-N-acetylglucosamine => chondroitin sulfate D (GlcNAc6S-GlcA2S), precursor 4 + H+ + UDP  (Golgi apparatus)
   Genes: CHPF or CHSY1 or CSGALNACT1 or CSGALNACT2 or CHSY3

28. MAR07537, EC 2.8.2.17, 2.8.2.33
   chondroitin sulfate D (GlcNAc6S-GlcA2S), precursor 4 + PAPS => chondroitin sulfate D (GlcNAc6S-GlcA2S), precursor 5 + H+ + PAP  (Golgi apparatus)
   Genes: CHST3 or CHST7 or CHST15

29. MAR07538, EC 2.8.2.-
   chondroitin sulfate D (GlcNAc6S-GlcA2S), precursor 5 + PAPS => chondroitin sulfate D (GlcNAc6S-GlcA2S) proteoglycan + H+ + PAP  (Golgi apparatus)
   Genes: UST

30. MAR07207, EC 2.4.1.223
   3-beta-D-glucuronosyl-3-beta-D-galactosyl-4-beta-D-galactosyl-O-beta-D-xylosylprotein + UDP-N-acetylglucosamine => H+ + heparan sulfate, precursor 1 + UDP  (Golgi apparatus)
   Genes: EXTL3 or EXTL2

31. MAR07208, EC 2.4.1.224, 2.4.1.225
   heparan sulfate, precursor 1 + UDP-glucuronate => H+ + heparan sulfate, precursor 2 + UDP  (Golgi apparatus)
   Genes: EXT2 and EXT1

32. MAR07209, EC 2.4.1.223, 2.4.1.224, 2.4.1.225
   heparan sulfate, precursor 2 + UDP-N-acetylglucosamine => H+ + heparan sulfate, precursor 3 + UDP  (Golgi apparatus)
   Genes: (EXT2 and EXT1) or EXTL3 or EXTL1

33. MAR07210, EC 2.4.1.224, 2.4.1.225
   heparan sulfate, precursor 3 + UDP-glucuronate => H+ + heparan sulfate, precursor 4 + UDP  (Golgi apparatus)
   Genes: EXT2 and EXT1

34. MAR07211, EC 2.4.1.223, 2.4.1.224, 2.4.1.225
   heparan sulfate, precursor 4 + UDP-N-acetylglucosamine => H+ + heparan sulfate, precursor 5 + UDP  (Golgi apparatus)
   Genes: (EXT2 and EXT1) or EXTL3 or EXTL1

35. MAR07212, EC 2.4.1.224, 2.4.1.225
   heparan sulfate, precursor 5 + UDP-glucuronate => H+ + heparan sulfate, precursor 6 + UDP  (Golgi apparatus)
   Genes: EXT2 and EXT1

36. MAR07213, EC 2.4.1.223, 2.4.1.224, 2.4.1.225
   heparan sulfate, precursor 6 + UDP-N-acetylglucosamine => H+ + heparan sulfate, precursor 7 + UDP  (Golgi apparatus)
   Genes: (EXT2 and EXT1) or EXTL3 or EXTL1

37. MAR07214, EC 2.4.1.224, 2.4.1.225
   heparan sulfate, precursor 7 + UDP-glucuronate => H+ + heparan sulfate, precursor 8 + UDP  (Golgi apparatus)
   Genes: EXT2 and EXT1

38. MAR07215, EC 2.4.1.223, 2.4.1.224, 2.4.1.225
   heparan sulfate, precursor 8 + UDP-N-acetylglucosamine => H+ + heparan sulfate, precursor 9 + UDP  (Golgi apparatus)
   Genes: (EXT2 and EXT1) or EXTL3 or EXTL1

39. MAR07216, EC 2.8.2.8
   4 H2O + heparan sulfate, precursor 9 + 4 PAPS => 4 acetate + 4 H+ + heparan sulfate, precursor 10 + 4 PAP  (Golgi apparatus)
   Genes: NDST1 or NDST4 or NDST3 or NDST2 or ENSG00000272916

40. MAR07217, EC 5.1.3.17
   heparan sulfate, precursor 10 => heparan sulfate, precursor 11  (Golgi apparatus)
   Genes: GLCE

41. MAR07218, EC 2.8.2.-
   heparan sulfate, precursor 11 + 2 PAPS => 2 H+ + heparan sulfate, precursor 12 + 2 PAP  (Golgi apparatus)
   Genes: HS2ST1

42. MAR07219, EC 2.8.2.-
   heparan sulfate, precursor 12 + 3 PAPS => 3 H+ + heparan sulfate, precursor 13 + 3 PAP  (Golgi apparatus)
   Genes: HS6ST1 or HS6ST2 or HS6ST3

43. MAR07220, EC 2.8.2.23
   heparan sulfate, precursor 13 + PAPS => H+ + heparan sulfate, precursor 14 + PAP  (Golgi apparatus)
   Genes: HS3ST1 or HS3ST4 or HS3ST5

44. MAR07221, EC 2.8.2.23, 2.8.2.29
   heparan sulfate, precursor 14 + PAPS => H+ + heparan sulfate, precursor 15 + PAP  (Golgi apparatus)
   Genes: HS3ST2 or HS3ST4 or HS3ST5

45. MAR07222, EC 2.8.2.23, 2.8.2.30
   heparan sulfate, precursor 15 + PAPS => H+ + heparan sulfate proteoglycan + PAP  (Golgi apparatus)
   Genes: HS3ST1 or HS3ST3B1 or HS3ST3A1 or HS3ST6 or HS3ST4 or HS3ST5